120959.22 (emmamglass/ProbioticsAndWomensHealth): Starch and sucrose metabolism
Organism: Mycobacterium kubicae
17 reactions and 28 genes.
The model file names no subsystems; reactions are grouped by the subsystem or pathway that their identifiers have in BiGG, VMH, KEGG or MetaCyc, so a group may be only a fragment of its pathway.
Identifiers like deo:CAY53_10930 are KEGG genes, often of other species, which seem to stand in for this genome's matching genes.

- UDPglucuronate <=> UDPgalacturonate in the cytosol. UDP glucuronic epimerase (EC 5.1.3.6), encoded by deo:CAY53_10930 or mfj:MFLOJ_04570.
- Maltose + H2O <=> 2 ALPHA-D-GLUCOSE in the cytosol. maltose glucohydrolase (EC 3.2.1.20), encoded by dco:SAMEA4475696_1400 or mkn:MKAN_05510.
- H2O + Sucrose <=> FRUCTOSE + ALPHA-D-GLUCOSE in the cytosol. R06088 (EC 3.2.1.20, 3.2.1.26, 3.2.1.48), encoded by dco:SAMEA4475696_1400 or mkn:MKAN_05510.
- maltose-6-phosphate + H2O <=> ALPHA-D-GLUCOSE + 6-O-phosphonato-alpha-D-glucopyranose in the cytosol. Maltose-6'-phosphate 6-phosphoglucohydrolase (EC 3.2.1.122), encoded by elp:P12B_c3817.
- H2O + Trehalose 6-phosphate <=> ALPHA-D-GLUCOSE + 6-O-phosphonato-alpha-D-glucopyranose in the cytosol. Alpha,Alpha-Trehalose-6-Phosphate Phosphoglucohydrolase (EC 3.2.1.122), encoded by elp:P12B_c3817.
- beta-D-Glucose 1-phosphate + ALPHA-D-GLUCOSE => Phosphate + TRHL in the cytosol. Alpha,Alpha-Trehalose:Orthophosphate Beta-D-Glucosyltransferase (EC 2.4.1.64), encoded by mcz:BN45_70044.
- Maltose <=> TRHL in the cytosol. Maltose alpha-D-glucosylmutase (EC 5.4.99.16), encoded by mkn:MKAN_15865.
- Trehalose 6-phosphate + H2O <=> Phosphate + TRHL in the cytosol. R06228 (EC 3.1.3.12), encoded by wch:wcw_0140 or nsr:NS506_01225 or myo:OEM_42360 or chm:B842_11040 or nod:FOH10_28950.
- UDP-glucose + 6-O-phosphonato-alpha-D-glucopyranose <=> UDP + Trehalose 6-phosphate in the cytosol. Udpglucose:D-Glucose-6-Phosphate 1-Alpha-D-Glucosyltransferase, Nucleus (EC 2.4.1.15), encoded by mxe:MYXE_06530.
- ATP + FRUCTOSE <=> ADP + H+ + 6-O-phosphonato-beta-D-fructofuranose in the cytosol. Hexokinase (EC 2.7.1.1, 2.7.1.4), encoded by micg:GJV80_01630 or mhad:B586_06190.
- Amylose + Glucose-1-phosphate <=> Phosphate + Starch in the cytosol. 1,4-alpha-D-Glucan:orthophosphate alpha-D-glucosyltransferase (EC 2.4.1.1), encoded by mick:B1A86_00005805 or mfj:MFLOJ_18640 or mmi:MMAR_4070 or mvq:MYVA_5785.
- CTP + Glucose-1-phosphate <=> CDP-glucose + PPi in the cytosol. Ctp:Alpha-D-Glucose-1-Phosphate Cytidylyltransferase (EC 2.7.7.33), encoded by rhu:A3Q40_00156.
- ATP + Maltose <=> 4-O-alpha-D-glucopyranosyl-1-O-phosphonato-alpha-D-glucopyranose + ADP + H+ in the cytosol. ATP:alpha-maltose 1-phosphotransferase (EC 2.7.1.175), encoded by mmi:MMAR_0326.
- beta-D-Glucose 1-phosphate <=> beta-D-Glucose 6-phosphate in the cytosol. beta-D-Glucose 1-phosphate 1,6-phosphomutase (EC 5.4.2.6), encoded by lpav:PLANPX_0170 or saci:Sinac_5757.
- D-Glucoside + H2O <=> ROH + D-Glucose in the cytosol. D-Glucoside glucohydrolase (EC 3.2.1.21), encoded by mfol:DXT68_14260 or psei:GCE65_08370 or lxy:O159_27230 or mshg:MSG_00375.
- CELB + H2O <=> 2 beta-D-Glucose in the cytosol. Cellobiose Glucohydrolase (EC 3.2.1.21), encoded by mfol:DXT68_14260 or psei:GCE65_08370 or lxy:O159_27230 or mshg:MSG_00375.
- ATP + Glucose-1-phosphate => ADPglucose + PPi in the cytosol. Adenosine Diphosphate Glucose Pyrophosphorylase (EC 2.7.7.27), encoded by mmm:W7S_06170.